De Novo Triacylglycerol Biosynthesis TG(15:0/18:2(9Z,12Z)/20:2(11Z,14Z)) (SMP0032635, PW033535)

Organism: Homo sapiens
Category: Metabolite Pathway / Metabolic

Description:
A triglyceride (TG, triacylglycerol, TAG, or triacylglyceride) is an ester derived from glycerol and three fatty acids. Triglycerides are the main constituents of body fat in humans and other animals, as well as vegetable fat. They are also present in the blood to enable the bidirectional transference of adipose fat and blood glucose from the liver, and are a major component of human skin oils. (Wikipedia) De novo biosynthesis of triglycerides is also known as the phosphatidic acid pathway, and it is mainly associated with the liver and adipose tissue. All membrane-localized enzymes are coloured dark green in the image. First, dihydroxyacetone phosphate (or glycerone phosphate) from glycolysis is used by the cytosolic enzyme glycerol-3-phosphate dehydrogenase [NAD(+)] to synthesize sn-glycerol 3-phosphate. Second, the mitochondrial outer membrane enzyme glycerol-3-phosphate acyltransferase esterifies an acyl-group to the sn-1 position of sn-glycerol 3-phosphate to form 1-acyl-sn-glycerol 3-phosphate (lysophosphatidic acid or LPA). The next three steps are localized to the endoplasmic reticulum membrane. The enzyme 1-acyl-sn-glycerol-3-phosphate acyltransferase converts LPA into phosphatidic acid (1,2-diacyl-sn-glycerol 3-phosphate) by esterifying an acyl-group to the sn-2 position of the glycerol backbone. Next, magnesium-dependent phosphatidate phosphatase catalyzes the conversion of phosphatidic acid into diacylglycerol. Last, the enzyme diacylglycerol O-acyltransferase synthesizes triacylglycerol from diacylglycerol and a fatty acyl-CoA.

Reactions:
1. NADH + Dihydroxyacetone phosphate + Hydrogen Ion => NAD + Glycerol 3-phosphate; catalyst: Glycerol-3-phosphate dehydrogenase [NAD(+)], cytoplasmic (GPD1)
2. Pentadecanoyl-CoA + Glycerol 3-phosphate => Coenzyme A + LPA(15:0/0:0); catalyst: Glycerol-3-phosphate acyltransferase 1, mitochondrial (GPAM)
3. Linoleoyl-CoA + LPA(15:0/0:0) => Coenzyme A + PA(15:0/18:2(9Z,12Z)); catalyst: 1-acyl-sn-glycerol-3-phosphate acyltransferase alpha (AGPAT1)
4. Water + PA(15:0/18:2(9Z,12Z)) => DG(15:0/18:2(9Z,12Z)/0:0) + Phosphate; catalyst: Phosphatidate phosphatase LPIN1 (LPIN1)
5. DG(15:0/18:2(9Z,12Z)/0:0) + Eicosadienoyl-CoA => Coenzyme A + TG(15:0/18:2(9Z,12Z)/20:2(11Z,14Z)); catalyst: Diacylglycerol O-acyltransferase 1 (DGAT1)

Linked pathways:
Glycolysis via Dihydroxyacetone phosphate

Proteins:
Glycerol-3-phosphate acyltransferase 1, mitochondrial (GPAM, Q9HCL2); Glycerol-3-phosphate dehydrogenase [NAD(+)], cytoplasmic (GPD1, P21695); 1-acyl-sn-glycerol-3-phosphate acyltransferase alpha (AGPAT1, Q99943); Diacylglycerol O-acyltransferase 1 (DGAT1, O75907); Phosphatidate phosphatase LPIN1 (LPIN1, Q14693)

Metabolites:
Coenzyme A; DG(15:0/18:2(9Z,12Z)/0:0); Dihydroxyacetone phosphate; Eicosadienoyl-CoA; Glycerol 3-phosphate; Hydrogen Ion; LPA(15:0/0:0); Linoleoyl-CoA; NAD; NADH; PA(15:0/18:2(9Z,12Z)); Pentadecanoyl-CoA; Phosphate; TG(15:0/18:2(9Z,12Z)/20:2(11Z,14Z)); Water

References:
PMID 18238778, PMID 21873652, PMID 16214399, PMID 8944226, PMID 24549054, PMID 7772607, PMID 14702039, PMID 17974005